AGORA 1.03 Anaerobiospirillum succiniciproducens DSM 640001: Exchange/demand reaction
Organism: Anaerobiospirillum succiniciproducens DSM 640001
122 reactions and 103 genes.

reaction | equation | compartment | EC | gene rule | PMID
DM_atp_c_: Demand for ATP, Cytosolic | ATP + Water → ADP + proton + hydrogenphosphate | cytosol | - | - | -
dreplication: DNA replication | → DNA replication | cytosol | - | (g.207031.CDS.1082 or g.207031.CDS.328) and g.207031.CDS.2300 and unknown gene and g.207031.CDS.586 and g.207031.CDS.1616 and (g.207031.CDS.503 or g.207031.CDS.1465 or g.207031.CDS.799) and g.207031.CDS.2075 and g.207031.CDS.2354 and unknown genes and g.207031.CDS.2088 and unknown gene and g.207031.CDS.1652 and g.207031.CDS.230 and unknown genes and g.207031.CDS.1814 and unknown gene and (g.207031.CDS.666 or g.207031.CDS.29) and g.207031.CDS.2085 and unknown gene and g.207031.CDS.929 and g.207031.CDS.915 | -
pbiosynthesis: Protein biosynthesis | → Protein biosynthesis | cytosol | - | g.207031.CDS.2379 and g.207031.CDS.1838 and g.207031.CDS.2018 and g.207031.CDS.2098 and g.207031.CDS.2219 and g.207031.CDS.476 and g.207031.CDS.2242 and g.207031.CDS.2030 and g.207031.CDS.2295 and g.207031.CDS.1565 and g.207031.CDS.1567 and g.207031.CDS.1943 and g.207031.CDS.1338 and g.207031.CDS.1574 and g.207031.CDS.806 and g.207031.CDS.2145 and g.207031.CDS.1043 and g.207031.CDS.1107 and g.207031.CDS.1108 and g.207031.CDS.26 and g.207031.CDS.2116 and g.207031.CDS.2367 and g.207031.CDS.324 and g.207031.CDS.2332 and g.207031.CDS.1484 and g.207031.CDS.693 and g.207031.CDS.2057 and g.207031.CDS.999 and g.207031.CDS.1768 and g.207031.CDS.523 and g.207031.CDS.2007 and g.207031.CDS.2360 and g.207031.CDS.1046 and g.207031.CDS.1258 and g.207031.CDS.1987 and g.207031.CDS.2048 and g.207031.CDS.2321 and g.207031.CDS.2120 and g.207031.CDS.867 and g.207031.CDS.2230 and g.207031.CDS.2327 and g.207031.CDS.1458 and g.207031.CDS.1767 and g.207031.CDS.2337 and unknown gene and g.207031.CDS.2336 and g.207031.CDS.2287 and g.207031.CDS.975 and g.207031.CDS.2173 and g.207031.CDS.1445 and g.207031.CDS.1096 and g.207031.CDS.745 and g.207031.CDS.2131 and g.207031.CDS.894 and g.207031.CDS.941 and g.207031.CDS.1610 and unknown gene and g.207031.CDS.1558 and g.207031.CDS.1540 and g.207031.CDS.126 and g.207031.CDS.728 and g.207031.CDS.1208 and g.207031.CDS.892 and g.207031.CDS.1807 and g.207031.CDS.1619 and g.207031.CDS.2274 and g.207031.CDS.2063 and g.207031.CDS.2213 and g.207031.CDS.1920 and g.207031.CDS.2009 and g.207031.CDS.2049 and unknown gene and g.207031.CDS.2017 and (g.207031.CDS.636 or g.207031.CDS.1538) and g.207031.CDS.1470 and g.207031.CDS.594 and g.207031.CDS.2251 | -
rtranscription: RNA transcription | → RNA transcription | cytosol | - | unknown gene and g.207031.CDS.1464 and unknown gene and g.207031.CDS.1733 and g.207031.CDS.38 and unknown gene and g.207031.CDS.1825 and unknown gene and g.207031.CDS.1573 and g.207031.CDS.412 and (g.207031.CDS.1800 or g.207031.CDS.1469) and unknown gene and g.207031.CDS.1251 | -
Boundary reactions, cytosol, leaves the system: 5-Methylthio-D-ribose; L-homocysteine.
Boundary reactions, cytosol, both ways: 4,5-dihydroxy-2,3-pentanedione; Produced biomass.
Boundary reactions, extracellular space, both ways: (3,4-dihydroxyphenyl)acetate; 3-Hydroxyphenylacetate; 4-Aminobenzoate; 4-hydroxybenzoate; acetate; N-acetyl-D-glucosamine; L-alanine; L-alanyl-L-aspartate; L-alanyl-L-glutamine; L-alanyl-L-glutamate; L-alanylglycine; L-alanyl-L-histidine; L-alanyl-L-leucine; L-alanyl-L-threonine; AMP; Arbutin; L-asparagine; L-aspartate(1-); calcium(2+); Cadmium; L-cysteinylglycine; Chloride; carbon dioxide; Co2+; Cu2+; L-cysteine; laurate; 2-deoxy-D-ribose; Fe2+; Fe3+; Formate; D-Fructose; Fumarate; D-Galactose; galactitol; D-Glucosamine; glycolaldehyde; D-glucose; L-glutamine; L-glutamate(1-); Glycine; Glycyl-L-asparagine; Glycyl-L-aspartate; Glycerol; Glycerol 3-phosphate; Gly-Cys; Glycyl-L-glutamine; Glycyl-L-glutamate; Glycylleucine; Glycyl-L-methionine; Glycylphenylalanine; Glycylproline; Glycyl-L-tyrosine; Guanine; proton; Water; Hg2+; L-histidine; Hypoxanthine; L-isoleucine; Chicory inulin, 30 monosaccharide units (29 fru, 1 glc) on average; potassium; (S)-lactate; Lactose; L-leucine; L-lysinium(1+); (S)-malate(2-); Maltose; D-Mannose; D-Methionine; L-methionine; L-methionyl-L-alanine; L-methionine-R-sulfoxide; L-Methionine Sulfoxide; magnesium; Mn2+; D-Mannitol; Menaquinone 8; Sodium; Nicotinate; Ammonium; O2; octadecanoate (n-C18:0); Lead; L-phenylalanine; Protoheme; hydrogenphosphate; (R)-Pantothenate; propionate; Diphosphate; L-proline; Putrescine; Pyridoxamine; Pyridoxal; Pyridoxine; Ubiquinone-8; Raffinose; D-ribose; Salicin; D-glucitol; Siroheme; sulfate; Spermidine; Succinate; Sucrose; Thiamin; L-threonine; Trehalose; tetradecanoate (n-C14:0); L-tyrosine; L-valine; Xanthine; aldehydo-D-xylose; Zinc.